A KEGG organism pathway
Organism: Lacticaseibacillus rhamnosus ATCC 8530 (Prokaryotes > Bacteria > Bacilli > Lacticaseibacillus)
Derived from the reference map by orthology, which does not show that the pathway is active here.

## Reactions
  (Indol-3-yl)acetamide => Indole-3-acetate. (Indol-3-yl)acetamide + H2O <=> Indole-3-acetate + Ammonia (R03096, EC 3.5.1.4). Catalysed by amidase: LRHK_2290.
  2-Oxoadipate => Glutaryl-CoA. 2-Oxoadipate + CoA + NAD+ <=> Glutaryl-CoA + CO2 + NADH + H+ (R01933, EC 1.2.1.-). Catalysed by dihydrolipoyl dehydrogenase: lpdA (LRHK_1313).
  Acetoacetyl-CoA => Acetyl-CoA. 2 Acetyl-CoA <=> CoA + Acetoacetyl-CoA (R00238, EC 2.3.1.9). Catalysed by acetyl-CoA C-acetyltransferase: thlA (LRHK_1815).

Name of this pathway: Tryptophan metabolism - Lacticaseibacillus rhamnosus ATCC 8530
KEGG pathway lra00380
Class: Metabolism > Amino acid metabolism
